Peptide metabolism in Salmonella enterica subsp enterica serovar Enteritidis str CDC 2010K 1747
Subsystem of AGORA2 Salmonella enterica subsp enterica serovar Enteritidis str CDC 2010K 1747, a genome-scale metabolic model of Salmonella enterica subsp enterica serovar Enteritidis str CDC 2010K 1747, version 2.01. It holds 18 reactions and 7 genes.

1. Hydrolysis of L-alanyl-L-aspartate, EC 3.4.11.23
   L-alanyl-L-aspartate + Water <=> L-alanine + L-aspartate  (cytosol)
   Genes: SEEE1747_RS27165 or SEEE1747_RS42570 or SEEE1747_RS33720 or SEEE1747_RS31025 or SEEE1747_RS33090 or SEEE1747_RS43330 or (SEEE1747_RS33090 or SEEE1747_RS24955)

2. Hydrolysis of L-alanyl-L-glutamine, EC 3.4.11.23
   L-alanyl-L-glutamine + Water <=> L-alanine + L-glutamine  (cytosol)
   Genes: SEEE1747_RS27165 or SEEE1747_RS42570 or SEEE1747_RS33720 or SEEE1747_RS31025 or SEEE1747_RS33090 or SEEE1747_RS43330 or (SEEE1747_RS33090 or SEEE1747_RS24955)

3. Hydrolysis of L-alanyl-L-glutamate, EC 3.4.11.23
   L-alanyl-L-glutamate + Water <=> L-alanine + L-glutamate  (cytosol)
   Genes: SEEE1747_RS27165 or SEEE1747_RS42570 or SEEE1747_RS33720 or SEEE1747_RS31025 or SEEE1747_RS33090 or SEEE1747_RS43330 or (SEEE1747_RS33090 or SEEE1747_RS24955)

4. Hydrolysis of L-alanylglycine, EC 3.4.11.23
   L-alanylglycine + Water <=> L-alanine + Glycine  (cytosol)
   Genes: SEEE1747_RS27165 or SEEE1747_RS42570 or SEEE1747_RS33720 or SEEE1747_RS31025 or SEEE1747_RS33090 or SEEE1747_RS43330 or (SEEE1747_RS24955 or SEEE1747_RS33090)

5. Hydrolysis of L-alanyl-L-histidine, EC 3.4.11.23
   L-alanyl-L-histidine + Water <=> L-alanine + L-histidine  (cytosol)
   Genes: SEEE1747_RS27165 or SEEE1747_RS42570 or SEEE1747_RS33720 or SEEE1747_RS31025 or SEEE1747_RS33090 or SEEE1747_RS43330 or (SEEE1747_RS33090 or SEEE1747_RS24955)

6. Hydrolysis of L-alanyl-L-leucine, EC 3.4.11.23
   L-alanyl-L-leucine + Water <=> L-alanine + L-leucine  (cytosol)
   Genes: SEEE1747_RS27165 or SEEE1747_RS42570 or SEEE1747_RS33720 or SEEE1747_RS31025 or SEEE1747_RS33090 or SEEE1747_RS43330 or (SEEE1747_RS24955 or SEEE1747_RS33090)

7. Hydrolysis of L-alanyl-L-threonine, EC 3.4.11.23
   L-alanyl-L-threonine + Water <=> L-alanine + L-threonine  (cytosol)
   Genes: SEEE1747_RS27165 or SEEE1747_RS42570 or SEEE1747_RS33720 or SEEE1747_RS31025 or SEEE1747_RS33090 or SEEE1747_RS43330 or (SEEE1747_RS33090 or SEEE1747_RS24955)

8. Hydrolysis of L-methionyl-L-alanine, EC 3.4.11.23
   Water + L-methionyl-L-alanine <=> L-alanine + L-methionine  (cytosol)
   Genes: SEEE1747_RS27165 or SEEE1747_RS42570 or SEEE1747_RS33720 or SEEE1747_RS31025 or SEEE1747_RS33090 or SEEE1747_RS43330 or (SEEE1747_RS33090 or SEEE1747_RS24955)

9. Hydrolysis of Glycyl-L-methionine, EC 3.4.11.23
   Glycyl-L-methionine + Water <=> Glycine + L-methionine  (cytosol)
   Genes: SEEE1747_RS27165 or SEEE1747_RS42570 or SEEE1747_RS33720 or SEEE1747_RS31025 or SEEE1747_RS33090 or SEEE1747_RS43330 or (SEEE1747_RS24955 or SEEE1747_RS33090)

10. Hydrolysis of Glycyl-L-asparagine, EC 3.4.11.23
   Glycyl-L-asparagine + Water <=> L-asparagine + Glycine  (cytosol)
   Genes: SEEE1747_RS27165 or SEEE1747_RS42570 or SEEE1747_RS33720 or SEEE1747_RS31025 or SEEE1747_RS33090 or SEEE1747_RS43330 or (SEEE1747_RS24955 or SEEE1747_RS33090)

11. Hydrolysis of Glycyl-L-aspartate, EC 3.4.11.23
   Glycyl-L-aspartate + Water <=> L-aspartate + Glycine  (cytosol)
   Genes: SEEE1747_RS27165 or SEEE1747_RS42570 or SEEE1747_RS33720 or SEEE1747_RS31025 or SEEE1747_RS33090 or SEEE1747_RS43330 or (SEEE1747_RS33090 or SEEE1747_RS24955)

12. Hydrolysis of Glycyl-L-glutamine, EC 3.4.11.23
   Glycyl-L-glutamine + Water <=> L-glutamine + Glycine  (cytosol)
   Genes: SEEE1747_RS27165 or SEEE1747_RS42570 or SEEE1747_RS33720 or SEEE1747_RS31025 or SEEE1747_RS33090 or SEEE1747_RS43330 or (SEEE1747_RS24955 or SEEE1747_RS33090)

13. Hydrolysis of Glycyl-L-glutamate, EC 3.4.11.23
   Glycyl-L-glutamate + Water <=> L-glutamate + Glycine  (cytosol)
   Genes: SEEE1747_RS27165 or SEEE1747_RS42570 or SEEE1747_RS33720 or SEEE1747_RS31025 or SEEE1747_RS33090 or SEEE1747_RS43330 or (SEEE1747_RS33090 or SEEE1747_RS24955)

14. Hydrolysis of Glycylleucine, EC 3.4.11.2
   Glycylleucine + Water <=> Glycine + L-leucine  (cytosol)
   Genes: SEEE1747_RS27165 or SEEE1747_RS42570 or SEEE1747_RS33720 or SEEE1747_RS31025 or SEEE1747_RS33090 or SEEE1747_RS43330 or (SEEE1747_RS24955 or SEEE1747_RS33090)

15. Hydrolysis of Glycylphenylalanine, EC 3.4.11.2
   Glycylphenylalanine + Water <=> Glycine + L-phenylalanine  (cytosol)
   Genes: SEEE1747_RS27165 or SEEE1747_RS42570 or SEEE1747_RS33720 or SEEE1747_RS31025 or SEEE1747_RS33090 or SEEE1747_RS43330 or (SEEE1747_RS33090 or SEEE1747_RS24955)

16. Hydrolysis of Prolylglycine, EC 3.4.13.18
   Glycylproline + Water <=> Glycine + L-proline  (cytosol)
   Genes: SEEE1747_RS27165 or SEEE1747_RS42570 or SEEE1747_RS33720 or SEEE1747_RS31025 or SEEE1747_RS33090 or SEEE1747_RS43330 or (SEEE1747_RS24955 or SEEE1747_RS33090)

17. Hydrolysis of Glycyl-L-tyrosine, EC 3.4.11.23
   Glycyl-L-tyrosine + Water <=> Glycine + L-tyrosine  (cytosol)
   Genes: SEEE1747_RS27165 or SEEE1747_RS42570 or SEEE1747_RS33720 or SEEE1747_RS31025 or SEEE1747_RS33090 or SEEE1747_RS43330 or (SEEE1747_RS33090 or SEEE1747_RS24955)

18. Gly-Cys aminopeptidase
   Gly-Cys + Water => L-cysteine + Glycine  (cytosol)
   Genes: SEEE1747_RS27165 or SEEE1747_RS42570 or SEEE1747_RS33720 or SEEE1747_RS31025 or SEEE1747_RS33090 or SEEE1747_RS43330 or (SEEE1747_RS33090 or SEEE1747_RS24955)